# Starch and sucrose metabolism - Aeromonas hydrophila YL17
KEGG pathway ahd00500
Organism: Aeromonas hydrophila YL17 (Prokaryotes > Bacteria > other Gammaproteobacteria > Aeromonas)
Derived from the reference map by orthology, which does not show that the pathway is active here.
Class: Metabolism > Carbohydrate metabolism

## Glycogen biosynthesis, glucose-1P => glycogen/starch (module M00854, complete in this genome)
(1) D-Glucose 1-phosphate => UDP-glucose. UTP + D-Glucose 1-phosphate <=> Diphosphate + UDP-glucose (R00289, EC 2.7.7.9). Catalysed by UTP--glucose-1-phosphate uridylyltransferase: AI20_01865.
(2) UDP-glucose => Amylose. Reaction R00292. No gene is listed for this step.
(3) From the substrate of step 1: D-Glucose 1-phosphate => ADP-glucose. ATP + D-Glucose 1-phosphate <=> Diphosphate + ADP-glucose (R00948, EC 2.7.7.27). Catalysed by glucose-1-phosphate adenylyltransferase: glgC (AI20_00190), glgC (AI20_07000), glgC (AI20_05745).
(4) ADP-glucose => Amylose. ADP-glucose + Amylose <=> ADP + Amylose (R02421, EC 2.4.1.21). Catalysed by starch synthase: AI20_00185.
(5) Amylose <=> Starch (R02110, EC 2.4.1.18). Catalysed by 1,4-alpha-glucan branching enzyme: AI20_01285.

## Glycogen degradation, glycogen => glucose-6P (module M00855, complete in this genome)
(1) Starch => D-Glucose 1-phosphate. Starch + Orthophosphate <=> Amylose + D-Glucose 1-phosphate (R02111, EC 2.4.1.1). Catalysed by glycogen phosphorylase: AI20_09145; 4-alpha-glucanotransferase: AI20_01280; pullulanase: AI20_16190.
(2) D-Glucose 1-phosphate <=> D-Glucose 6-phosphate (R08639, EC 5.4.2.2). Catalysed by phosphoglucomutase: AI20_11485.

## Further reactions
Starch => Maltodextrin. Starch + n H2O <=> (n+1) Maltodextrin (R11261, EC 3.2.1.68). Catalysed by isoamylase: AI20_08965, AI20_01290.
D-Glucose => D-Glucose 6-phosphate. ATP + D-Glucose <=> ADP + D-Glucose 6-phosphate (R00299, EC 2.7.1.2). Catalysed by glucokinase: glk (AI20_12415).
D-Glucose 6-phosphate <=> D-Fructose 6-phosphate (R00771, EC 5.3.1.9). Catalysed by glucose-6-phosphate isomerase: pgi (AI20_18735).
alpha,alpha'-Trehalose 6-phosphate => D-Glucose + D-Glucose 6-phosphate. H2O + alpha,alpha'-Trehalose 6-phosphate <=> D-Glucose + D-Glucose 6-phosphate (R00837, EC 3.2.1.122, 3.2.1.93). Catalysed by trehalose-6-phosphate hydrolase: AI20_00085; maltose-6'-phosphate glucosidase: AI20_18950.
alpha,alpha-Trehalose => alpha,alpha'-Trehalose 6-phosphate. alpha,alpha-Trehalose + Protein N(pi)-phospho-L-histidine <=> alpha,alpha'-Trehalose 6-phosphate + Protein histidine (R02780, EC 2.7.1.201). Catalysed by sugar PTS system EIIA component: AI20_04190; trehalose PTS system EIIBC or EIIBCA component: AI20_00080.
6-Phospho-beta-D-glucosyl-(1,4)-D-glucose => D-Glucose 6-phosphate + D-Glucose. 6-Phospho-beta-D-glucosyl-(1,4)-D-glucose + H2O <=> D-Glucose + D-Glucose 6-phosphate (R00839, EC 3.2.1.86). Catalysed by 6-phospho-beta-glucosidase: AI20_07495.
Starch <=> Dextrin + Maltose (R02112, EC 3.2.1.1). Catalysed by alpha-amylase: AI20_12680, AI20_13155.
Maltose => D-Glucose. Maltose + H2O <=> 2 D-Glucose (R00028, EC 3.2.1.20). Catalysed by alpha-glucosidase: AI20_20280.
Maltose => Maltose 6'-phosphate. Protein N(pi)-phospho-L-histidine + Maltose <=> Protein histidine + Maltose 6'-phosphate (R04111, EC 2.7.1.208). Catalysed by alpha-glucoside PTS system EIICB component: AI20_18945; sugar PTS system EIIA component: AI20_04190; maltose/glucose PTS system EIICB component: AI20_12000.
Maltose 6'-phosphate => D-Glucose + D-Glucose 6-phosphate. H2O + Maltose 6'-phosphate <=> D-Glucose + D-Glucose 6-phosphate (R00838, EC 3.2.1.122). Catalysed by maltose-6'-phosphate glucosidase: AI20_18950.
Maltose => D-Glucose + Amylose. Amylose + n D-Glucose <=> n Maltose (R05196, EC 2.4.1.25). Catalysed by 4-alpha-glucanotransferase: AI20_01280.
Maltodextrin => Maltose. Maltodextrin + H2O <=> Maltose (R11262, EC 3.2.1.1). Catalysed by alpha-amylase: AI20_12680, AI20_13155.
Sucrose => D-Glucose + D-Fructose. Sucrose + H2O <=> D-Fructose + D-Glucose (R00801, EC 3.2.1.20, 3.2.1.26). Catalysed by alpha-glucosidase: AI20_20280; beta-fructofuranosidase: AI20_04530.
D-Fructose => D-Fructose 6-phosphate. ATP + D-Fructose <=> ADP + D-Fructose 6-phosphate (R00760, EC 2.7.1.4). Catalysed by fructokinase: AI20_04520, AI20_15355.
Sucrose => Sucrose 6-phosphate. Sucrose + Protein N(pi)-phospho-L-histidine <=> Sucrose 6-phosphate + Protein histidine (R00811, EC 2.7.1.211). Catalysed by sucrose PTS system EIIBCA or EIIBC component: AI20_04525.
Sucrose 6-phosphate => D-Fructose + D-Glucose 6-phosphate. Sucrose 6-phosphate + H2O <=> D-Fructose + D-Glucose 6-phosphate (R03921, EC 3.2.1.26). Catalysed by beta-fructofuranosidase: AI20_04530.

## Modules complete in this genome
Glycogen degradation, glycogen => glucose-6P (M00855)
Glycogen biosynthesis, glucose-1P => glycogen/starch (M00854)
